One subsystem of EMBL GEMs Bacillus jeddahensis JCE, a genome-scale metabolic model of Bacillus jeddahensis JCE: 10 reactions and 2 genes.
The model file names no subsystems; reactions are grouped by the subsystem or pathway that their identifiers have in BiGG, VMH, KEGG or MetaCyc, so a group may be only a fragment of its pathway.

reaction | equation | compartment | EC | gene rule | PMID
3 Hydroxyacyl ACPCoA Transacylase | (R)-3-Hydroxydecanoyl-[acyl-carrier protein] + CoA ⇌ Acyl carrier protein + (R)-Hydroxydecanoyl-CoA | cytosol | - | WP_040204636.1 | -
3 Hydroxyacyl ACPCoA Transacylase | (R)-3-Hydroxydodecanoyl-[acyl-carrier protein] + CoA ⇌ Acyl carrier protein + (R)-3-Hydroxydodecanoyl-CoA | cytosol | - | WP_040204636.1 | -
3 Hydroxyacyl ACPCoA Transacylase | (R)-3-Hydroxytetradecanoyl-[acyl-carrier protein] + CoA ⇌ Acyl carrier protein + (R)-3-hydroxytetradecanoyl-coa | cytosol | - | WP_040204636.1 | -
3 Hydroxyacyl ACPCoA Transacylase | (R)-3-Hydroxyhexanoyl-[acyl-carrier protein] + CoA ⇌ Acyl carrier protein + (R)-Hydroxyhexanoyl-CoA | cytosol | - | WP_040204636.1 | -
3 Hydroxyacyl ACPCoA Transacylase | (R)-3-Hydroxyoctanoyl-[acyl-carrier protein] + CoA ⇌ Acyl carrier protein + (R)-Hydroxyoctanoyl-CoA | cytosol | - | WP_040204636.1 | -
3R  3 Hydroxyacyl CoANADP oxidoreductase | 3-Oxooctanoyl-CoA + H+ + NADPH ⇌ NADP+ + (R)-Hydroxyoctanoyl-CoA | cytosol | 1.1.1.36 | WP_040208870.1 | -
3R  3 Hydroxyacyl CoANADP oxidoreductase | 3-Oxohexanoyl-CoA + H+ + NADPH ⇌ NADP+ + (R)-Hydroxyhexanoyl-CoA | cytosol | 1.1.1.36 | WP_040208870.1 | -
3R  3 Hydroxyacyl CoANADP oxidoreductase | 3-Oxotetradecanoyl-CoA + H+ + NADPH ⇌ NADP+ + (R)-3-hydroxytetradecanoyl-coa | cytosol | 1.1.1.36 | WP_040208870.1 | -
R  Hydroxyacyl CoANADP oxidoreductase | 3-Oxododecanoyl-CoA + H+ + NADPH ⇌ NADP+ + (R)-3-Hydroxydodecanoyl-CoA | cytosol | - | WP_040208870.1 | -
3R  3 Hydroxyacyl CoANADP oxidoreductase | 3-Oxodecanoyl-CoA + H+ + NADPH ⇌ NADP+ + (R)-Hydroxydecanoyl-CoA | cytosol | 1.1.1.36 | WP_040208870.1 | -

Genes: WP_040204636.1, WP_040208870.1

Subsystem: PHAs Metabolism